Valine, leucine and isoleucine degradation in Pseudomonas putida KT2440
Subsystem of Pseudomonas_SEED_model (SystemsBioinformatics/pub-data), a genome-scale metabolic model of Pseudomonas putida KT2440. It holds 22 reactions and 24 genes.
The model file names no subsystems; reactions are grouped by the subsystem or pathway that their identifiers have in BiGG, VMH, KEGG or MetaCyc, so a group may be only a fragment of its pathway.

- NAD + 2-methyl-3-hydroxy-butyryl-CoA ⇌ H+ + NADH + 2-Methylacetoacetyl-CoA in the cytosol_0. 2S 3S 3 hydroxy 2 methylbutanoyl CoA NAD plus oxidoreductase (EC 1.1.1.178, 1.1.1.35), encoded by ((PP_2047 or PP_2136) and unknown gene) or (PP_2136 or PP_2047). PROTEIN_ASSOCIATION:(((PP_2047 or PP_2136) and Unknown) or (PP_2136 or PP_2047))
- Acetyl-CoA + Propionyl-CoA ⇌ CoA + 2-Methylacetoacetyl-CoA in the cytosol_0. acetyl CoA propanoyl CoA 2 C acetyltransferase (EC 2.3.1.16, 2.3.1.9), encoded by PP_2215 or (PP_3355 or PP_0582 or PP_2051 or PP_3754 or PP_2137). PROTEIN_ASSOCIATION:(PP_2215 or (PP_3355 or PP_0582 or PP_2051 or PP_3754 or PP_2137))
- Isobutyryl-CoA + Dihydrolipoamide ⇌ S-(2-Methylpropionyl)-dihydrolipoamide + CoA in the cytosol_0. 2 methylpropanoyl CoA enzyme N6 dihydrolipoyllysine S 2 methylpropanoyltransferase (EC 2.3.1.168), encoded by PP_4403. PROTEIN_ASSOCIATION:PP_4403
- Lipoamide + 2-Methyl-1-hydroxypropyl-TPP ⇌ TPP + S-(2-Methylpropionyl)-dihydrolipoamide in the cytosol_0. R07600 (EC 1.2.4.4), encoded by PP_4402 and PP_4401. PROTEIN_ASSOCIATION:(PP_4402 and PP_4401)
- H+ + TPP + 3MOP → CO2 + 2-Methyl-1-hydroxybutyl-TPP in the cytosol_0. R07603 (EC 1.2.4.4), encoded by PP_4402 and PP_4401. PROTEIN_ASSOCIATION:(PP_4402 and PP_4401)
- Lipoamide + 2-Methyl-1-hydroxybutyl-TPP ⇌ TPP + S-(2-Methylbutanoyl)-dihydrolipoamide-E in the cytosol_0. R07604 (EC 1.2.4.4), encoded by PP_4401 and PP_4402. PROTEIN_ASSOCIATION:(PP_4401 and PP_4402)
- Lipoamide + 3-Methyl-1-hydroxybutyl-TPP ⇌ TPP + S-(3-Methylbutanoyl)-dihydrolipoamide-E in the cytosol_0. R07602 (EC 1.2.4.4), encoded by PP_4402 and PP_4401. PROTEIN_ASSOCIATION:(PP_4402 and PP_4401)
- H+ + TPP + 3-Methyl-2-oxobutanoate → 2-Methyl-1-hydroxypropyl-TPP + CO2 in the cytosol_0. R07599 (EC 1.2.4.4), encoded by PP_4401 and PP_4402. PROTEIN_ASSOCIATION:(PP_4401 and PP_4402)
- H+ + TPP + 4MOP → CO2 + 3-Methyl-1-hydroxybutyl-TPP in the cytosol_0. R07601 (EC 1.2.4.4), encoded by PP_4402 and PP_4401. PROTEIN_ASSOCIATION:(PP_4402 and PP_4401)
- Dihydrolipoamide + Isovaleryl-CoA ⇌ CoA + S-(3-Methylbutanoyl)-dihydrolipoamide-E in the cytosol_0. 3 methylbutanoyl CoA enzyme N6 dihydrolipoyllysine S 3 methylbutanoyltransferase (EC 2.3.1.168), encoded by PP_4403. PROTEIN_ASSOCIATION:PP_4403
- 2-Methylbutyryl-CoA + Dihydrolipoamide ⇌ CoA + S-(2-Methylbutanoyl)-dihydrolipoamide-E in the cytosol_0. S 2 methylbutanoyl CoA enzyme N6 dihydrolipoyllysine S 2 methylbutanoyltransferase (EC 2.3.1.168), encoded by PP_4403. PROTEIN_ASSOCIATION:PP_4403
- HMG-CoA ⇌ H2O + 3-Methylglutaconyl-CoA in the cytosol_0. S 3 Hydroxy 3 methylglutaryl CoA hydro lyase trans 3 methylglutaconyl CoA forming (EC 4.2.1.18), encoded by PP_4066 or PP_4066. PROTEIN_ASSOCIATION:(PP_4066 or PP_4066)
- ATP + H2CO3 + Dimethylacryloyl-CoA ⇌ H+ + ADP + Phosphate + 3-Methylglutaconyl-CoA in the cytosol_0. 3 Methylcrotonoyl CoA carbon dioxide ligase ADP forming (EC 6.4.1.4), encoded by PP_4067 or (unknown gene and PP_4065). PROTEIN_ASSOCIATION:(PP_4067 or (Unknown and PP_4065))
- 2-Oxoglutarate + L-Isoleucine ⇌ L-Glutamate + 3MOP in the cytosol_0. L Isoleucine 2 oxoglutarate aminotransferase (EC 2.6.1.42), encoded by PP_3511. PROTEIN_ASSOCIATION:PP_3511
- 2-Oxoglutarate + L-Valine ⇌ L-Glutamate + 3-Methyl-2-oxobutanoate in the cytosol_0. L Valine 2 oxoglutarate aminotransferase (EC 2.6.1.42, 2.6.1.6), encoded by PP_3511. PROTEIN_ASSOCIATION:PP_3511
- 2-Oxoglutarate + L-Leucine ⇌ L-Glutamate + 4MOP in the cytosol_0. L Leucine 2 oxoglutarate aminotransferase (EC 2.6.1.42, 2.6.1.6, 2.6.1.67), encoded by PP_3511. PROTEIN_ASSOCIATION:PP_3511
- H2O + Methacrylyl-CoA ⇌ (S)-3-Hydroxyisobutyryl-CoA in the cytosol_0. S 3 Hydroxyisobutyryl CoA hydro lyase (EC 4.2.1.17), encoded by PP_2047 or PP_3732 or PP_2136. PROTEIN_ASSOCIATION:(PP_2047 or PP_3732 or PP_2136)
- H2O + (S)-3-Hydroxyisobutyryl-CoA → H+ + CoA + 3-Hydroxyisobutyrate in the cytosol_0. S 3 Hydroxyisobutyryl CoA hydrolase (EC 3.1.2.4), encoded by (PP_3491 or PP_1412) or (PP_3491 or PP_1412). PROTEIN_ASSOCIATION:((PP_3491 or PP_1412) or (PP_3491 or PP_1412))
- 2-methyl-3-hydroxy-butyryl-CoA ⇌ H2O + Tiglyl-CoA in the cytosol_0. 2S 3S 3 Hydroxy 2 methylbutanoyl CoA hydro liase (EC 4.2.1.17), encoded by PP_2136 or PP_3732 or PP_2047. PROTEIN_ASSOCIATION:(PP_2136 or PP_3732 or PP_2047)
- L-methylmalonyl-CoA ⇌ D-methylmalonyl-CoA in the cytosol_0. Methylmalonyl CoA epimerase (EC 5.1.99.1), encoded by PP_4310. PROTEIN_ASSOCIATION:PP_4310
- FADH2 + Dimethylacryloyl-CoA → H+ + FAD + Isovaleryl-CoA in the cytosol_0. 3 methylbutanoyl CoA acceptor 2 3 oxidoreductase (EC 1.3.8.4, 1.3.99.10, 1.3.99.3), encoded by PP_4064. PROTEIN_ASSOCIATION:PP_4064
- 3-Oxo-2-methylpropanoate + L-Alanine ⇌ Pyruvate + L-3-Amino-isobutyrate in the cytosol_0. L Alanine 3 oxopropanoate aminotransferase (EC 2.6.1.18), encoded by PP_5182 or PP_0596 or PP_2180 or PP_2588. PROTEIN_ASSOCIATION:(PP_5182 or PP_0596 or PP_2180 or PP_2588)

Genes: PP_4402, PP_4401, PP_3491, PP_1412, PP_2047, PP_2136, PP_4403, PP_4066, PP_3511, PP_3732, PP_4310, PP_4064, PP_5182, PP_0596, PP_2180, PP_2588, PP_4067, PP_4065, PP_2215, PP_3355, PP_0582, PP_2051, PP_3754, PP_2137